One subsystem of 2_gapfilling_blastp (AuReMe/MeneVal), a genome-scale metabolic model of an organism or community that the file does not name: 7 reactions and 14 genes.

1. Enolase
   2-phospho-D-glycerate ⇌ H2O + phosphoenolpyruvate  (cytosol)
   Genes: (c1971) or (c3344) or (c4920)

2. Phosphoenolpyruvate carboxylase
   phosphoenolpyruvate + hydrogencarbonate → phosphate + oxaloacetate  (cytosol)
   Genes: c4915

3. Citrate synthase
   acetyl-CoA + H2O + oxaloacetate → citrate + CoA + H+  (cytosol)
   Genes: (c0452) or (c0796) or (c0797)

4. Aconitate hydratase 2
   citrate ⇌ cis-aconitate + H2O  (cytosol)
   Genes: (c0848) or (c1745) or (c0147)

5. cis-aconitate hydratase
   cis-aconitate + H2O ⇌ D-threo-isocitrate  (cytosol)
   Genes: (c0848) or (c1745) or (c0147)

6. Isocitrate dehydrogenase (NADP)
   D-threo-isocitrate + NADP+ ⇌ 2-oxoglutarate + CO2 + NADPH  (cytosol)
   Genes: c1517

7. Probable phosphoglycerate mutase 2
   2-phospho-D-glycerate ⇌ 3-phospho-D-glycerate  (cytosol)
   Genes: (c4438) or (c0831) or (c5482)

Genes: c1971, c3344, c4920, c4438, c0831, c5482, c0848, c1745, c0147, c0452, c0796, c0797, c1517, c4915

Subsystem: ethylene biosynthesis V (engineered)